Aminoacyl-tRNA biosynthesis in Olsenella uli (strain ATCC 49627 / DSM 7084 / CIP 109912 / JCM 12494 / VPI D76D-27C)
Subsystem of Path2Models BMID000000140596, a genome-scale metabolic model of Olsenella uli (strain ATCC 49627 / DSM 7084 / CIP 109912 / JCM 12494 / VPI D76D-27C). It holds 25 reactions and 50 genes.
The model assigns no subsystems; reactions are grouped by the KEGG pathway of their KEGG reaction, so a group may be only a fragment of its pathway. Arrows are two-way because the pipeline did not curate directions.

- (6S)-5,6,7,8-tetrahydrofolate + N-formylmethionyl-tRNA(fMet) <=> 10-formyltetrahydrofolate(2-) + Met-tRNA(Met) in the intracellular. 10-Formyltetrahydrofolate:L-methionyl-tRNA N-formyltransferase (EC 2.1.2.9), encoded by fmt [Olsu_1071].
- H(+) + diphosphate(3-) + AMP + Met-tRNA(Met) <=> ATP + L-methionine zwitterion + tRNA(Met) in the intracellular. L-Methionine:tRNAMet ligase (AMP-forming) (EC 6.1.1.10), encoded by OLSU_RS03595 [Olsu_0727] or metG [Olsu_1438] or MetaCyc_GHMD_737_MONOMER or MetaCyc_GHMD_1473_MONOMER.
- H(+) + ATP + L-cysteine zwitterion + tRNA(Cys) <=> diphosphate(3-) + AMP + L-cysteinyl-tRNA(Cys) in the intracellular. L-Cysteine:tRNA(Cys) ligase (AMP-forming) (EC 6.1.1.16), encoded by cysS [Olsu_1632] or MetaCyc_GHMD_1673_MONOMER.
- ATP + L-glutamate + tRNA(Glu) <=> diphosphate(3-) + AMP + L-glutamyl-tRNA(Glu) in the intracellular. L-glutamate:tRNA(Glu) ligase (AMP-forming) (EC 6.1.1.17, 6.1.1.24), encoded by gltX [Olsu_1078] or gluQRS [Olsu_1749] or MetaCyc_GHMD_1104_MONOMER.
- H2O + ATP + L-glutamine zwitterion + L-glutamyl-tRNA(Glu) <=> 2 H(+) + ADP + L-glutamate + Gln-tRNA(Gln) + phosphate in the intracellular. Glu-tRNA(Gln):L-glutamine amido-ligase(ADP-forming) (EC 6.3.5.7), encoded by OLSU_RS03415 [Olsu_0692] or gatA [Olsu_0693] or gatB [Olsu_0694] or MetaCyc_GHMD_703_MONOMER.
- H(+) + diphosphate(3-) + AMP + Gln-tRNA(Gln) <=> ATP + L-glutamine zwitterion + tRNA(Gln) in the intracellular. L-Glutamine:tRNA(Gln) ligase (AMP-forming) (EC 6.1.1.18), encoded by MetaCyc_GHMD_1797_MONOMER.
- H2O + ATP + L-glutamine zwitterion + L-aspartyl-tRNA(Asn) <=> 2 H(+) + ADP + L-glutamate + Asn-tRNA(Asn) + phosphate in the intracellular. Asp-tRNA(Asn):L-glutamine amido-ligase (ADP-forming) (EC 6.3.5.6), encoded by OLSU_RS03415 [Olsu_0692] or gatA [Olsu_0693] or gatB [Olsu_0694].
- H(+) + diphosphate(3-) + AMP + Asn-tRNA(Asn) <=> L-asparagine zwitterion + ATP + tRNA(Asn) in the intracellular. L-Asparagine:tRNA(Asn) ligase (AMP-forming) (EC 6.1.1.22), encoded by asnS [Olsu_0392] or MetaCyc_GHMD_400_MONOMER.
- H(+) + ATP + tRNA(Gln) + L-glutamate <=> diphosphate(3-) + AMP + L-glutamyl-tRNA(Glu) in the intracellular. L-Glutamate:tRNA(Gln) ligase (AMP-forming) (EC 6.1.1.24), encoded by MetaCyc_GHMD_1104_MONOMER.
- H(+) + diphosphate(3-) + AMP + L-isoleucyl-tRNA(Ile) <=> L-isoleucine zwitterion + ATP + tRNA(Ile) in the intracellular. L-Isoleucine:tRNA(Ile) ligase (AMP-forming) (EC 6.1.1.5), encoded by ileS [Olsu_1041] or MetaCyc_GHMD_1067_MONOMER.
- H(+) + diphosphate(3-) + AMP + L-histidyl-tRNA(His) <=> L-histidine zwitterion + ATP + tRNA(His) in the intracellular. L-Histidine:tRNA(His) ligase (AMP-forming) (EC 6.1.1.21), encoded by hisS [Olsu_1380] or MetaCyc_GHMD_1414_MONOMER.
- H(+) + diphosphate(3-) + AMP + L-phenylalanyl-tRNA(Phe) <=> ATP + tRNA(Phe) + L-phenylalanine in the intracellular. L-Phenylalanine:tRNA(Ala) ligase (AMP-forming) (EC 6.1.1.20), encoded by pheS [Olsu_0544] or pheT [Olsu_0545] or MetaCyc_GHMD_553_MONOMER or MetaCyc_GHMD_554_MONOMER.
- 2 H(+) + diphosphate(3-) + AMP + Arg-tRNA(Arg) <=> ATP + L-argininium(1+) + tRNA(Arg) in the intracellular. L-Arginine:tRNA(Arg) ligase (AMP-forming) (EC 6.1.1.19), encoded by argS [Olsu_0749] or MetaCyc_GHMD_762_MONOMER.
- H(+) + diphosphate(3-) + AMP + glycyl-tRNA(Gly) <=> glycine + ATP + tRNA(Gly) in the intracellular. glycine:tRNA(Gly) ligase (AMP-forming) (EC 6.1.1.14), encoded by OLSU_RS04390 [Olsu_0880] or glyS [Olsu_0881] or MetaCyc_GHMD_901_MONOMER or MetaCyc_GHMD_902_MONOMER.
- ATP + L-aspartate(1-) + tRNA(Asp) <=> diphosphate(3-) + AMP + L-aspartyl-tRNA(Asn) in the intracellular. L-Aspartate:tRNA(Asp) ligase (AMP-forming) (EC 6.1.1.12, 6.1.1.23), encoded by aspS [Olsu_1370] or MetaCyc_GHMD_1404_MONOMER.
- H(+) + diphosphate(3-) + AMP + L-seryl-tRNA(Ser) <=> ATP + L-serine + tRNA(Ser) in the intracellular. L-Serine:tRNA(Ser) ligase (AMP-forming) (EC 6.1.1.11), encoded by serS [Olsu_1751] or MetaCyc_GHMD_1802_MONOMER.
- H(+) + ATP + L-serine + tRNA(Sec) <=> diphosphate(3-) + AMP + L-seryl-tRNA(Sec) in the intracellular. L-serine:tRNASec ligase (AMP-forming) (EC 6.1.1.11), encoded by serS [Olsu_1751] or MetaCyc_GHMD_1802_MONOMER.
- H(+) + diphosphate(3-) + AMP + L-valyl-tRNA(Val) <=> L-valine zwitterion + ATP + tRNA(Val) in the intracellular. L-Valine:tRNAVal ligase (AMP-forming) (EC 6.1.1.9), encoded by OLSU_RS03935 [Olsu_0788] or MetaCyc_GHMD_808_MONOMER.
- H(+) + diphosphate(3-) + AMP + Ala-tRNA(Ala) <=> ATP + L-alanine zwitterion + tRNA(Ala) in the intracellular. L-Alanine:tRNA(Ala) ligase (AMP-forming) (EC 6.1.1.7), encoded by alaS [Olsu_1127] or MetaCyc_GHMD_1157_MONOMER.
- H(+) + ATP + L-lysinium(1+) + MNXM95609 <=> diphosphate(3-) + AMP + L-lysyl-tRNA(Lys) in the intracellular. L-Lysine:tRNALys ligase (AMP-forming) (EC 6.1.1.6), encoded by lysS [Olsu_1638] or MetaCyc_GHMD_1679_MONOMER.
- H(+) + diphosphate(3-) + AMP + Leu-tRNA(Leu) <=> L-leucine zwitterion + ATP + tRNA(Leu) in the intracellular. L-Leucine:tRNA(Leu) ligase (AMP-forming) (EC 6.1.1.4), encoded by leuS [Olsu_1022] or MetaCyc_GHMD_1048_MONOMER.
- H(+) + diphosphate(3-) + AMP + L-threonyl-tRNA(Thr) <=> L-threonine zwitterion + ATP + tRNA(Thr) in the intracellular. L-Threonine:tRNA(Thr) ligase (AMP-forming) (EC 6.1.1.3), encoded by thrS [Olsu_0800].
- H(+) + diphosphate(3-) + AMP + L-tryptophyl-tRNA(Trp) <=> ATP + tRNA(Trp) + L-tryptophan zwitterion in the intracellular. L-Tryptophan -tRNA(Trp) ligase (AMP-forming) (EC 6.1.1.2), encoded by trpS [Olsu_0841] or MetaCyc_GHMD_861_MONOMER.
- H(+) + diphosphate(3-) + AMP + L-tyrosyl-tRNA(Tyr) <=> ATP + L-tyrosine zwitterion + tRNA(Tyr) in the intracellular. L-Tyrosine:tRNA(Tyr) ligase (AMP-forming) (EC 6.1.1.1), encoded by tyrS [Olsu_0605] or MetaCyc_GHMD_615_MONOMER.
- H(+) + diphosphate(3-) + AMP + L-prolyl-tRNA(Pro) <=> L-proline + ATP + tRNA(Pro) in the intracellular. L-proline:tRNA(Pro) ligase (AMP-forming) (EC 6.1.1.15), encoded by OLSU_RS04510 [Olsu_0904] or MetaCyc_GHMD_925_MONOMER.